One subsystem of AGORA2 Escherichia coli KTE17, a genome-scale metabolic model of Escherichia coli KTE17, version 2.01: 21 reactions and 15 genes.

reaction | equation | compartment | EC | gene rule | PMID
adenosylcobinamide-phosphate synthase | adenosyl-cobyric acid + 1-Aminopropan-2-ol + ATP → Adenosyl cobinamide + ADP + H+ + phosphate | cytosol | 6.3.1.10 | 1169336.3.1660.peg | -
Adenosyl cobinamide kinase | Adenosyl cobinamide + ATP → Adenosyl cobinamide phosphate + ADP + H+ | cytosol | 2.7.1.156 | WE1_RS10555 or (WE1_RS19395 or WP_001523939.1) | -
Adenosyl cobinamide phosphate guanyltransferase | Adenosyl cobinamide phosphate + GTP + H+ → Adenosine-GDP-cobinamide + Diphosphate | cytosol | 2.7.1.156 | 1169336.3.2549_35.peg | -
Adenosylcobalamin 5-phosphate synthase | Adenosine-GDP-cobinamide + N1-(alpha-D-ribosyl)-5,6-dimethylbenzimidazole → Adenosylcobalamin + GMP + H+ | cytosol | 3.1.3.73 | 1169336.3.2548_37.peg | -
cob(I)alamin adenosyltransferase | ATP + Cob(I)alamin + H+ ⇌ Adenosylcobalamin + triphosphate(5-) | cytosol | 2.5.1.17 | - | -
Cobinamide adenyltransferase | ATP + Cobinamide + H+ ⇌ Adenosyl cobinamide + triphosphate(5-) | cytosol | 2.5.1.17 | WE1_RS13740 | -
Adenosyl cobinamide kinase (GTP) | Adenosyl cobinamide + GTP → Adenosyl cobinamide phosphate + GDP + H+ | cytosol | 2.7.1.156 | WE1_RS10555 or (WE1_RS19395 or WP_001523939.1) | -
adenosylcobinamide-phosphate synthase | adenosyl-cobyric acid + D-1-Aminopropan-2-ol O-phosphate + ATP → Adenosyl cobinamide phosphate + ADP + H+ + phosphate | cytosol | 6.3.1.10 | 1169336.3.1660.peg | -
NADH cobIIalamin oxidoreductase | 2 Cob(I)alamin + H+ + NAD+ ⇌ 2 Cob(II)alamin + NADH | cytosol | 1.16.1.4 | WE1_RS10460 | -
precorrin-4 C11-methyltransferase | S-Adenosyl-L-methionine + cobalt-precorrin 4 → S-Adenosyl-L-homocysteine + cobalt-precorrin 5 + H+ | cytosol | 2.1.1.133 | - | -
S adenosyl L methionine precorrin 1 C methyltransferase | S-Adenosyl-L-methionine + Precorrin 1 ⇌ S-Adenosyl-L-homocysteine + dihydrosirohydrochlorin | cytosol | - | WE1_RS03635 | -
S adenosyl L methionine uroporphyrinogen III C methyltransferase | S-Adenosyl-L-methionine + Uroporphyrinogen III ⇌ S-Adenosyl-L-homocysteine + H+ + Precorrin 1 | cytosol | - | WE1_RS03635 | -
sirohydrochlorin dehydrogenase (NAD) | dihydrosirohydrochlorin + NAD+ → H+ + NADH + sirohydrochlorin | cytosol | 1.3.1.76, 2.1.1.107 | 1169336.3.3972_1_2.peg or 1169336.3.3972_1_2.peg | -
sirohydrochlorin ferrochelatase | Fe2+ + sirohydrochlorin → 3 H+ + Siroheme | cytosol | 2.1.1.107, 1.3.1.76, 4.99.1.4 | WE1_RS03635 | -
precorrin-5 C1-methyltransferase | S-Adenosyl-L-methionine + cobalt-precorrin 5 + H2O → Acetaldehyde + S-Adenosyl-L-homocysteine + cobalt-precorrin 6 + H+ | cytosol | 2.1.1.- | - | -
Oxygen Independent coproporphyrinogen-III oxidase | 2 S-Adenosyl-L-methionine + Coproporphyrinogen III → 2 CO2 + 2 5-Deoxyadenosine + 2 L-methionine + Protoporphyrinogen IX | cytosol | 1.3.99.22 | WE1_RS01030 | -
protoporphyrinogen oxidase (anaerobic) | 3 Fumarate + Protoporphyrinogen IX → Protoporphyrin + 3 Succinate | cytosol | 1.3.3.4 | WE1_RS01105 | -
cob(II)yrinic acid a,c-diamide reductase | 2 Cob(II)yrinate a,c diamide + NADH → 2 Cob(I)yrinate a,c diamide + H+ + NAD+ | cytosol | 1.16.8.1 | - | -
cob(I)yrinic acid a,c-diamide adenosyltransferase | ATP + Cob(I)yrinate a,c diamide + H+ → Adenosyl cobyrinate diamide + triphosphate(5-) | cytosol | 2.5.1.17 | 1169336.3.1877_29.peg or 1169336.3.2566_30.peg | -
L threonine kinase | ATP + L-threonine → ADP + H+ + L-Threonine O-3-phosphate | cytosol | 2.7.1.177 | - | -
alpha-ribazole 5-phosphate phosphatase | N1-(5-Phospho-alpha-D-ribosyl)-5,6-dimethylbenzimidazole + H2O → phosphate + N1-(alpha-D-ribosyl)-5,6-dimethylbenzimidazole | cytosol | 3.1.3.- | WE1_RS16860 | -

Genes: 1169336.3.2549_35.peg, 1169336.3.1660.peg, WE1_RS10555, WE1_RS19395, WP_001523939.1, 1169336.3.2548_37.peg, WE1_RS13740, WE1_RS10460, WE1_RS01030, 1169336.3.1877_29.peg, 1169336.3.2566_30.peg, WE1_RS03635, WE1_RS01105, WE1_RS16860, 1169336.3.3972_1_2.peg

Subsystem: Vitamin B12 metabolism